Glutamate metabolism;Nitrogen metabolism in Chlamydomonas reinhardtii
Subsystem of all_models_refined (auz107/DS_Lab), a genome-scale metabolic model of Chlamydomonas reinhardtii. It holds 3 reactions and 3 genes.

reaction | equation | compartment | EC | gene rule | PMID
glutamate---ammonia ligase, mitochondria | ATP + L-Glutamate + Ammonium → ADP + L-Glutamine + H+ + Phosphate | mitochondrion | 6.3.1.2 | - | -
glutamate---ammonia ligase, chloroplast | ATP + L-Glutamate + Ammonium → ADP + L-Glutamine + H+ + Phosphate | chloroplast | 6.3.1.2 | CRv4_Au5.s12.g3676.t1 or CRv4_Au5.s12.g3677.t1 | -
glutamate synthase (NADH) | 2-Oxoglutarate + L-Glutamine + H+ + Nicotinamide adenine dinucleotide - reduced → 2 L-Glutamate + Nicotinamide adenine dinucleotide | chloroplast | 1.4.1.14 | CRv4_Au5.s13.g4905.t1 | -